Cardiolipin Biosynthesis CL(i-12:0/19:0/i-21:0/25:0) (SMP0328044)

Organism: Mus musculus
Category: Metabolite Pathway / Metabolic

Summary:
Cardiolipin (CL) is an important component of the inner mitochondrial membrane where it constitutes about 20% of the total lipid composition. It is essential for the optimal function of numerous enzymes that are involved in mitochondrial energy metabolism (Wikipedia). Cardiolipin biosynthesis occurs mainly in the mitochondria, but there also exists an alternative synthesis route for CDP-diacylglycerol that takes place in the endoplasmic reticulum. This second route may supplement this pathway. All membrane-localized enzymes are coloured dark green in the image. First, dihydroxyacetone phosphate (or glycerone phosphate) from glycolysis is used by the cytosolic enzyme glycerol-3-phosphate dehydrogenase [NAD(+)] to synthesize sn-glycerol 3-phosphate. Second, the mitochondrial outer membrane enzyme glycerol-3-phosphate acyltransferase esterifies an acyl-group to the sn-1 position of sn-glycerol 3-phosphate to form 1-acyl-sn-glycerol 3-phosphate (lysophosphatidic acid or LPA). Third, the enzyme 1-acyl-sn-glycerol-3-phosphate acyltransferase converts LPA into phosphatidic acid (PA or 1,2-diacyl-sn-glycerol 3-phosphate) by esterifying an acyl-group to the sn-2 position of the glycerol backbone. PA is then transferred to the inner mitochondrial membrane to continue cardiolipin synthesis. Fourth, magnesium-dependent phosphatidate cytidylyltransferase catalyzes the conversion of PA into CDP-diacylglycerol. Fifth, CDP-diacylglycerol--glycerol-3-phosphate 3-phosphatidyltransferase synthesizes phosphatidylglycerophosphate (PGP). Sixth, phosphatidylglycerophosphatase and protein-tyrosine phosphatase dephosphorylates PGP to form phosphatidylglycerol (PG). Last, cardiolipin synthase catalyzes the synthesis of cardiolipin by transferring a phosphatidyl group from a second CDP-diacylglycerol to PG. It requires a divalent metal cation cofactor.

References:
PMID 3027100, PMID 3755721, PMID 3015943, PMID 1721057, PMID 16682971, PMID 16141072